Pentose phosphate pathway in Ehrlichia muris AS145
Subsystem of KBase model GCF_000508225.1, a genome-scale metabolic model of Ehrlichia muris AS145. It holds 6 reactions and 5 genes.
The model file names no subsystems; reactions are grouped by the subsystem or pathway that their identifiers have in BiGG, VMH, KEGG or MetaCyc, so a group may be only a fragment of its pathway.

- Glyceraldehyde3-phosphate + Sedoheptulose7-phosphate <=> D-fructose-6-phosphate + D-Erythrose4-phosphate in the cytosol. sedoheptulose-7-phosphate:D-glyceraldehyde-3-phosphate glyceronetransferase (EC 2.2.1.2), encoded by MR76_RS02285. KEGG R08575.
- Glyceraldehyde3-phosphate + Sedoheptulose7-phosphate <=> ribose-5-phosphate + D-Xylulose5-phosphate in the cytosol. Sedoheptulose-7-phosphate:D-glyceraldehyde-3-phosphate glycolaldehyde transferase (EC 2.2.1.1), encoded by MR76_RS02805. KEGG R01641.
- ribose-5-phosphate <=> D-Ribulose5-phosphate in the cytosol. D-ribose-5-phosphate aldose-ketose-isomerase (EC 5.3.1.6), encoded by MR76_RS02070. KEGG R01056.
- D-Ribulose5-phosphate <=> D-Xylulose5-phosphate in the cytosol. D-Ribulose-5-phosphate 3-epimerase (EC 5.1.3.1), encoded by MR76_RS00200. KEGG R01529.
- ATP + ribose-5-phosphate <=> AMP + H+ + PRPP in the cytosol. ATP:D-ribose-5-phosphate diphosphotransferase (EC 2.7.6.1), encoded by MR76_RS03995. KEGG R01049.
- D-arabino-6-Phospho-hex-3-ulose => Formaldehyde + D-Ribulose5-phosphate in the cytosol. D-arabino-hex-3-ulose-6-phosphate formaldehyde-lyase (D-ribulose-5-phosphate-forming) (EC 4.1.2.43), no gene assigned. KEGG R05338.

Genes: MR76_RS02070, MR76_RS00200, MR76_RS02285, MR76_RS03995, MR76_RS02805